Amino Acid Metabolism in an organism or community that the file does not name
Subsystem of Model Exported from COBRA Toolbox (computer-aided-biotech/iMN22HE), a genome-scale metabolic model of an organism or community that the file does not name. It holds 5 reactions and 4 genes.
The model file names no subsystems; reactions are grouped by the subsystem or pathway that their identifiers have in BiGG, VMH, KEGG or MetaCyc, so a group may be only a fragment of its pathway.

- L-Alanine + H2O + Nicotinamide adenine dinucleotide <-> H+ + Nicotinamide adenine dinucleotide - reduced + Ammonium + Pyruvate in the cytosol. L-Alanine:NAD+ oxidoreductase (deaminating) (EC 1.4.1.1), encoded by G_ANME2D_RS14405.
- S-Adenosyl-L-homocysteine + H+ + 5-Methyltetrahydropteroyltri-L-glutamate -> S-Adenosyl-L-methionine + Tetrahydropteroyltri-L-glutamate in the cytosol. 5-methyltetrahydropteroyltriglutamate methyltransferase, no gene assigned.
- N2-Acetyl-L-ornithine + L-Glutamate <-> N-Acetyl-L-glutamate + Ornithine in the cytosol. ornithine transacetylase (EC 2.3.1.35), encoded by G_ANME2D_RS15430.
- 4-Hydroxyphenylacetate + ATP + Coenzyme A <-> AMP + 4-Hydroxyphenylacetyl-CoA + Diphosphate in the cytosol. phenylacetate CoA ligase hydroxyphenylacetate (EC 6.2.1.30), encoded by G_ANME2D_RS06105 or G_ANME2D_RS08580.
- ATP + Coenzyme A + Indole-3-acetate <-> AMP + S-2-(indol-3-yl)acetyl-CoA + Diphosphate in the cytosol. phenylacetate CoA ligase indoleacetate (EC 6.2.1.30), encoded by G_ANME2D_RS06105 or G_ANME2D_RS08580.

Genes: G_ANME2D_RS14405, G_ANME2D_RS15430, G_ANME2D_RS06105, G_ANME2D_RS08580